fatty acid alpha-oxidation II in Isoalcanivorax pacificus
Subsystem of Alcanivorax-pacificus (paromita98/RECONSTRUCTION-OF-GENOME-SCALE-METABOLIC-MODEL), a genome-scale metabolic model of Isoalcanivorax pacificus. It holds 57 reactions and 9 genes.

1. 2,5-dioxopentanoate:NADP+ 5-oxidoreductase, EC 1.2.1.3, 1.1.1.70
   H2O + NADP + 2,5-Dioxopentanoate ⇌ 2 H+ + 2-Oxoglutarate + NADPH  (cytosol)
   Genes: NZ_CP004387_1_122227_120842 or NZ_CP004387_1_1313440_1312046 or NZ_CP004387_1_1556292_1557737 or NZ_CP004387_1_1605592_1607118 or NZ_CP004387_1_2084304_2082997 or NZ_CP004387_1_2840648_2839215 or NZ_CP004387_1_773321_771885

2. Formyl-CoA hydrolase, EC 3.1.2.10
   H2O + Formyl-CoA → 2 H+ + CoA + Formate  (cytosol)

3. Acetaldehyde:NAD+ oxidoreductase, EC 1.2.1.5
   H2O + NAD + Acetaldehyde → 2 H+ + NADH + Acetate  (cytosol)
   Genes: NZ_CP004387_1_122227_120842 or NZ_CP004387_1_1313440_1312046 or NZ_CP004387_1_1556280_1557737 or NZ_CP004387_1_1605592_1607118 or NZ_CP004387_1_2084304_2082997 or NZ_CP004387_1_773321_771885

4. 3-aminopropanal:NAD+ oxidoreductase, EC 1.2.1.5
   2 H+ + NADH + beta-Alanine ⇌ H2O + NAD + 3-Aminopropanal  (cytosol)
   Genes: NZ_CP004387_1_122227_120842 or NZ_CP004387_1_1313440_1312046 or NZ_CP004387_1_1556280_1557737 or NZ_CP004387_1_1605592_1607118 or NZ_CP004387_1_2084304_2082997 or NZ_CP004387_1_773321_771885

5. Butanoate:CoA ligase (AMP-forming), EC 6.2.1.3
   ATP + CoA + Butyrate → PPi + H+ + AMP + Butyryl-CoA  (cytosol)

6. Palmitate:CoA ligase (AMP-forming), EC 6.2.1.3
   ATP + CoA + Palmitate → PPi + H+ + AMP + Palmitoyl-CoA  (cytosol)

7. D-Glyceraldehyde:NAD+ oxidoreductase, EC 1.2.1.3, 1.1.1.70
   H2O + NAD + D-Glyceraldehyde → 2 H+ + NADH + Glycerate  (cytosol)
   Genes: NZ_CP004387_1_122227_120842 or NZ_CP004387_1_1313440_1312046 or NZ_CP004387_1_1556292_1557737 or NZ_CP004387_1_1605592_1607118 or NZ_CP004387_1_2084304_2082997 or NZ_CP004387_1_773321_771885

8. 4-Aminobutyraldehyde:NAD+ oxidoreductase, EC 1.2.1.3, 1.1.1.70
   H2O + NADP + 4-Aminobutanal → 2 H+ + NADPH + GABA  (cytosol)
   Genes: NZ_CP004387_1_122227_120842 or NZ_CP004387_1_1313440_1312046 or NZ_CP004387_1_1556292_1557737 or NZ_CP004387_1_1605592_1607118 or NZ_CP004387_1_2084304_2082997 or NZ_CP004387_1_773321_771885

9. 4-aminobutanal:NAD+ 1-oxidoreductase, EC 1.2.1.3, 1.1.1.70
   H2O + NAD + 4-Aminobutanal → 2 H+ + NADH + GABA  (cytosol)
   Genes: NZ_CP004387_1_122227_120842 or NZ_CP004387_1_1313440_1312046 or NZ_CP004387_1_1556292_1557737 or NZ_CP004387_1_1605592_1607118 or NZ_CP004387_1_2084304_2082997 or NZ_CP004387_1_773321_771885

10. Indole-3-acetaldehyde:NAD+ oxidoreductase, EC 1.2.1.3, 1.1.1.70
   H2O + NAD + Indoleacetaldehyde ⇌ 2 H+ + NADH + Indoleacetate  (cytosol)
   Genes: NZ_CP004387_1_122227_120842 or NZ_CP004387_1_1313440_1312046 or NZ_CP004387_1_1556292_1557737 or NZ_CP004387_1_1605592_1607118 or NZ_CP004387_1_2084304_2082997 or NZ_CP004387_1_773321_771885

11. 2-Propyn-1-al:NAD+ oxidoreductase, EC 1.2.1.3, 1.1.1.70
   H2O + NAD + 2-Propyn-1-al ⇌ 2 H+ + NADH + Propynoate  (cytosol)
   Genes: NZ_CP004387_1_122227_120842 or NZ_CP004387_1_1313440_1312046 or NZ_CP004387_1_1556292_1557737 or NZ_CP004387_1_1605592_1607118 or NZ_CP004387_1_2084304_2082997 or NZ_CP004387_1_773321_771885

12. D-Glucuronolactone:NAD+ oxidoreductase, EC 1.2.1.3, 1.1.1.70
   2 H2O + NAD + Glucurone → 3 H+ + NADH + D-Glucarate  (cytosol)
   Genes: NZ_CP004387_1_122227_120842 or NZ_CP004387_1_1313440_1312046 or NZ_CP004387_1_1556292_1557737 or NZ_CP004387_1_1605592_1607118 or NZ_CP004387_1_2084304_2082997 or NZ_CP004387_1_773321_771885

13. 4-Trimethylammoniobutanal:NAD+ 1-oxidoreductase, EC 1.2.1.47
   H2O + NAD + 4-Trimethylammoniobutanal ⇌ 2 H+ + NADH + gamma-butyrobetaine  (cytosol)
   Genes: NZ_CP004387_1_122227_120842 or NZ_CP004387_1_1313383_1312028 or NZ_CP004387_1_1556292_1557737 or NZ_CP004387_1_1605592_1607118 or NZ_CP004387_1_2084304_2082997 or NZ_CP004387_1_2840648_2839215 or NZ_CP004387_1_773321_771885

14. 3,4-Dihydroxyphenylacetaldehyde:NAD+ oxidoreductase, EC 1.2.1.5
   H2O + NAD + Protocatechuatealdehyde ⇌ 2 H+ + NADH + Homoprotocatechuate  (cytosol)
   Genes: NZ_CP004387_1_122227_120842 or NZ_CP004387_1_1313440_1312046 or NZ_CP004387_1_1556280_1557737 or NZ_CP004387_1_1605592_1607118 or NZ_CP004387_1_2084304_2082997 or NZ_CP004387_1_773321_771885

15. (S)-Methylmalonate semialdehyde:NAD+ oxidoreductase, EC 1.2.1.3, 1.1.1.70
   H2O + NAD + 3-Oxo-2-methylpropanoate ⇌ 2 H+ + NADH + Methylmalonate  (cytosol)
   Genes: NZ_CP004387_1_122227_120842 or NZ_CP004387_1_1313440_1312046 or NZ_CP004387_1_1556292_1557737 or NZ_CP004387_1_1605592_1607118 or NZ_CP004387_1_2084304_2082997 or NZ_CP004387_1_773321_771885

16. Imidazole acetaldehyde:NAD+ oxidoreductase, EC 1.2.1.3, 1.1.1.70
   H2O + NAD + Imidazole acetaldehyde ⇌ 2 H+ + NADH + 4-Imidazoleacetate  (cytosol)
   Genes: NZ_CP004387_1_122227_120842 or NZ_CP004387_1_1313440_1312046 or NZ_CP004387_1_1556292_1557737 or NZ_CP004387_1_1605592_1607118 or NZ_CP004387_1_2084304_2082997 or NZ_CP004387_1_773321_771885

17. 3alpha,7alpha-Dihydroxy-5beta-cholestan-26-al:NAD+ oxidoreductase, EC 1.2.1.3, 1.1.1.70
   H2O + NAD + 3alpha,7alpha-Dihydroxy-5beta-cholestan-26-al ⇌ 2 H+ + NADH + 3alpha,7alpha-Dihydroxy-5beta-cholestanate  (cytosol)
   Genes: NZ_CP004387_1_122227_120842 or NZ_CP004387_1_1313440_1312046 or NZ_CP004387_1_1556292_1557737 or NZ_CP004387_1_1605592_1607118 or NZ_CP004387_1_2084304_2082997 or NZ_CP004387_1_773321_771885

18. 3,4-Dihydroxymandelaldehyde:NAD+ oxidoreductase, EC 1.2.1.5
   H2O + NAD + 3,4-Dihydroxymandelaldehyde ⇌ 2 H+ + NADH + Dihydroxymandelic acid  (cytosol)
   Genes: NZ_CP004387_1_122227_120842 or NZ_CP004387_1_1313440_1312046 or NZ_CP004387_1_1556280_1557737 or NZ_CP004387_1_1605592_1607118 or NZ_CP004387_1_2084304_2082997 or NZ_CP004387_1_773321_771885

19. 3-Methoxy-4-hydroxyphenylglycolaldehyde:NAD+ oxidoreductase, EC 1.2.1.5
   H2O + NAD + 3-Methoxy-4-hydroxyphenylglycolaldehyde ⇌ 2 H+ + NADH + Vanillylmandelic acid  (cytosol)
   Genes: NZ_CP004387_1_122227_120842 or NZ_CP004387_1_1313440_1312046 or NZ_CP004387_1_1556280_1557737 or NZ_CP004387_1_1605592_1607118 or NZ_CP004387_1_2084304_2082997 or NZ_CP004387_1_773321_771885

20. 5-Hydroxyindoleacetaldehyde:NAD+ oxidoreductase, EC 1.2.1.3, 1.1.1.70
   H2O + NAD + 5-Hydroxyindoleacetaldehyde ⇌ 2 H+ + NADH + 5-Hydroxyindoleacetate  (cytosol)
   Genes: NZ_CP004387_1_122227_120842 or NZ_CP004387_1_1313440_1312046 or NZ_CP004387_1_1556292_1557737 or NZ_CP004387_1_1605592_1607118 or NZ_CP004387_1_2084304_2082997 or NZ_CP004387_1_773321_771885

21. N4-Acetylaminobutanal:NAD+ oxidoreductase, EC 1.2.1.3, 1.1.1.70
   H2O + NAD + N4-Acetylaminobutanal ⇌ 2 H+ + NADH + 4-Acetamidobutanoate  (cytosol)
   Genes: NZ_CP004387_1_122227_120842 or NZ_CP004387_1_1313440_1312046 or NZ_CP004387_1_1556292_1557737 or NZ_CP004387_1_1605592_1607118 or NZ_CP004387_1_2084304_2082997 or NZ_CP004387_1_773321_771885

22. Chloroacetaldehyde:NAD+ oxidoreductase, EC 1.2.1.3, 1.1.1.70
   H2O + NAD + 2-Chloroethanal ⇌ 2 H+ + NADH + Chloroacetic acid  (cytosol)
   Genes: NZ_CP004387_1_122227_120842 or NZ_CP004387_1_1313440_1312046 or NZ_CP004387_1_1556292_1557737 or NZ_CP004387_1_1605592_1607118 or NZ_CP004387_1_2084304_2082997 or NZ_CP004387_1_773321_771885

23. Aldehyde:NAD+ oxidoreductase, EC 1.2.1.3, 1.1.1.70
   H2O + NAD + Perillaldehyde ⇌ 2 H+ + NADH + Perillic acid  (cytosol)
   Genes: NZ_CP004387_1_122227_120842 or NZ_CP004387_1_1313440_1312046 or NZ_CP004387_1_1556292_1557737 or NZ_CP004387_1_1605592_1607118 or NZ_CP004387_1_2084304_2082997 or NZ_CP004387_1_773321_771885

24. FACOAL140(ISO), EC 6.2.1.3
   ATP + CoA + fa1 → PPi + AMP + fa1coa  (cytosol)

25. FACOAL150(anteiso), EC 6.2.1.3
   ATP + CoA + fa4 → PPi + AMP + fa4coa  (cytosol)

26. FACOAL150(ISO), EC 6.2.1.3
   ATP + CoA + fa3 → PPi + AMP + fa3coa  (cytosol)

27. FACOAL160(ISO), EC 6.2.1.3
   ATP + CoA + fa6 → PPi + AMP + fa6coa  (cytosol)

28. FACOAL170(anteiso), EC 6.2.1.3
   ATP + CoA + fa12 → PPi + AMP + fa12coa  (cytosol)

29. FACOAL170(ISO), EC 6.2.1.3
   ATP + CoA + fa11 → PPi + AMP + fa11coa  (cytosol)

30. acyl-coenzyme A ligase, EC 6.2.1.3
   ATP + CoA + Myristic acid → PPi + H+ + AMP + Myristoyl-CoA  (cytosol)

31. fatty-acid-CoA ligase (decanoate transport via vectoral Co-A coupling), EC 6.2.1.3
   ATP [cytosol] + CoA [cytosol] + H+ [extracellular space] + Decanoate [extracellular space] → PPi [cytosol] + 2 H+ [cytosol] + AMP [cytosol] + Decanoyl-CoA [cytosol]

32. fatty-acid-CoA ligase (dodecanoate transport via vectoral Co-A coupling), EC 6.2.1.3
   ATP [cytosol] + CoA [cytosol] + H+ [extracellular space] + ddca [extracellular space] → PPi [cytosol] + 2 H+ [cytosol] + AMP [cytosol] + Lauroyl-CoA [cytosol]

33. fatty-acid-CoA ligase (tetradecanoate transport via vectoral Co-A coupling), EC 6.2.1.3
   ATP [cytosol] + CoA [cytosol] + H+ [extracellular space] + Myristic acid [extracellular space] → PPi [cytosol] + 2 H+ [cytosol] + AMP [cytosol] + Myristoyl-CoA [cytosol]

34. fatty-acid-CoA ligase (tetradecenoate transport via vectoral Co-A coupling), EC 6.2.1.3
   ATP [cytosol] + CoA [cytosol] + H+ [extracellular space] + tetradecenoate [extracellular space] → PPi [cytosol] + H+ [cytosol] + AMP [cytosol] + Tetradecenoyl-CoA [cytosol]

35. fatty-acid-CoA ligase (hexadecanoate transport via vectoral Co-A coupling), EC 6.2.1.3
   ATP [cytosol] + CoA [cytosol] + H+ [extracellular space] + Palmitate [extracellular space] → PPi [cytosol] + 2 H+ [cytosol] + AMP [cytosol] + Palmitoyl-CoA [cytosol]

36. fatty-acid-CoA ligase (hexadecenoate transport via vectoral Co-A coupling), EC 6.2.1.3
   ATP [cytosol] + CoA [cytosol] + H+ [extracellular space] + hexadecenoate [extracellular space] → PPi [cytosol] + H+ [cytosol] + AMP [cytosol] + Hexadecenoyl-CoA [cytosol]

37. fatty-acid-CoA ligase (octadecanoate transport via vectoral Co-A coupling), EC 6.2.1.3
   ATP [cytosol] + CoA [cytosol] + H+ [extracellular space] + ocdca [extracellular space] → PPi [cytosol] + 2 H+ [cytosol] + AMP [cytosol] + strcoa [cytosol]

38. fatty-acid-CoA ligase (octadecenoate transport via vectoral Co-A coupling), EC 6.2.1.3
   ATP [cytosol] + CoA [cytosol] + H+ [extracellular space] + octadecenoate [extracellular space] → PPi [cytosol] + H+ [cytosol] + AMP [cytosol] + Octadecenoyl-CoA [cytosol]

39. fatty-acid-CoA ligase (hexanoate transport via vectoral Co-A coupling), EC 6.2.1.3
   ATP [cytosol] + CoA [cytosol] + H+ [extracellular space] + Hexanoate [extracellular space] → PPi [cytosol] + 2 H+ [cytosol] + AMP [cytosol] + Hexanoyl-CoA [cytosol]

40. fatty-acid-CoA ligase (octanoate transport via vectoral Co-A coupling), EC 6.2.1.3
   ATP [cytosol] + CoA [cytosol] + H+ [extracellular space] + octanoate [extracellular space] → PPi [cytosol] + 2 H+ [cytosol] + AMP [cytosol] + Octanoyl-CoA [cytosol]

41. fatty-acid--CoA ligase (octadecynoate), EC 6.2.1.3
   ATP + CoA + octadecynoate → PPi + AMP + Octadecynoyl-CoA  (cytosol)

42. acyl-coenzyme A ligase, EC 6.2.1.3
   ATP + CoA + ocdca → PPi + H+ + AMP + strcoa  (cytosol)

43. acyl-coenzyme A ligase, EC 6.2.1.3
   ATP + CoA + ddca → PPi + H+ + AMP + Lauroyl-CoA  (cytosol)

44. fatty-acid--CoA ligase (decanoate), peroxisomal, EC 6.2.1.3
   ATP + CoA + Decanoate → PPi + H+ + AMP + Decanoyl-CoA  (cytosol)

45. 1-octanal dehydrogenase (NAD+), EC 1.2.1.3, 1.1.1.70
   H2O + NAD + octanal ⇌ 2 H+ + NADH + octanoate  (cytosol)
   Genes: NZ_CP004387_1_122227_120842 or NZ_CP004387_1_1313440_1312046 or NZ_CP004387_1_1556292_1557737 or NZ_CP004387_1_1605592_1607118 or NZ_CP004387_1_2084304_2082997 or NZ_CP004387_1_773321_771885

46. octanoyl-CoA ligase, EC 6.2.1.3
   ATP + CoA + octanoate → PPi + H+ + AMP + Octanoyl-CoA  (cytosol)

47. fatty aldehyde dehydrogenase, EC 1.2.1.3, 1.1.1.70
   H2O + NAD + 1-Octanal ⇌ 2 H+ + NADH + octanoate  (cytosol)
   Genes: NZ_CP004387_1_122227_120842 or NZ_CP004387_1_1313440_1312046 or NZ_CP004387_1_1556292_1557737 or NZ_CP004387_1_1605592_1607118 or NZ_CP004387_1_2084304_2082997 or NZ_CP004387_1_773321_771885

48. fatty-acid--CoA ligase (Iso-C16:1), EC 6.2.1.3
   ATP + CoA + Fatty acid (Iso-C16:1) ⇌ PPi + H+ + AMP + Iso-C16:1 CoA  (cytosol)

49. fatty-acid--CoA ligase (anteiso-C17:1), EC 6.2.1.3
   ATP + CoA + Fatty acid (Anteiso-C17:1) ⇌ PPi + H+ + AMP + Anteiso-C17:1 CoA  (cytosol)

50. fatty-acid--CoA ligase (Iso-C17:1), EC 6.2.1.3
   ATP + CoA + Fatty acid (Iso-C17:1) ⇌ PPi + H+ + AMP + Iso-C17:1 CoA  (cytosol)

51. fatty-acid--CoA ligase (Iso-C14:0), EC 6.2.1.3
   ATP + CoA + fa1 → PPi + AMP + Iso-C14:0 CoA  (cytosol)

52. fatty-acid--CoA ligase (anteiso-C15:0), EC 6.2.1.3
   ATP + CoA + fa4 → PPi + AMP + Anteiso-C15:0 CoA  (cytosol)

53. fatty-acid--CoA ligase (Iso-C15:0), EC 6.2.1.3
   ATP + CoA + fa3 → PPi + AMP + Iso-C15:0 CoA  (cytosol)

54. fatty-acid--CoA ligase (Iso-C16:0), EC 6.2.1.3
   ATP + CoA + fa6 → PPi + AMP + Iso-C16:0 CoA  (cytosol)

55. fatty-acid--CoA ligase (Iso-C17:0), EC 6.2.1.3
   ATP + CoA + fa11 → PPi + AMP + Iso-C17:0 CoA  (cytosol)

56. acyl coa transferase (c18:1(c9)), EC 6.2.1.3
   ATP + CoA + Oleate → PPi + H+ + AMP + cis-octadec-9-enoyl-coa  (cytosol)

57. 3-Butyn-1-al:NAD+ oxidoreductase, EC 1.2.1.3, 1.1.1.70
   H2O + NAD + 3-Butyn-1-al ⇌ 2 H+ + NADH + 3-Butynoate  (cytosol)
   Genes: NZ_CP004387_1_122227_120842 or NZ_CP004387_1_1313440_1312046 or NZ_CP004387_1_1556292_1557737 or NZ_CP004387_1_1605592_1607118 or NZ_CP004387_1_2084304_2082997 or NZ_CP004387_1_773321_771885

Genes: NZ_CP004387_1_122227_120842, NZ_CP004387_1_1313440_1312046, NZ_CP004387_1_1556292_1557737, NZ_CP004387_1_1605592_1607118, NZ_CP004387_1_2084304_2082997, NZ_CP004387_1_2840648_2839215, NZ_CP004387_1_773321_771885, NZ_CP004387_1_1556280_1557737, NZ_CP004387_1_1313383_1312028